# Biosynthesis of cofactors - Cutibacterium acnes SK137 (part 1 of 2)
KEGG pathway pak01240
Organism: Cutibacterium acnes SK137 (Prokaryotes > Bacteria > Actinomycetota > Cutibacterium)
The steps and any description are KEGG's general ones. This genome's genes are matched to them by orthology.
Class: Pathway map

[Pyrimidine ribonucleotide biosynthesis, UMP => UDP/UTP,CDP/CTP (module M00052, complete in this genome)]
1) UMP <=> UDP. ATP + UMP <=> ADP + UDP (R00158, EC 2.7.4.22). Catalysed by uridylate kinase: pyrH (HMPREF0675_4586).
2) UDP <=> UTP. ATP + UDP <=> ADP + UTP (R00156, EC 2.7.4.6). Catalysed by nucleoside-diphosphate kinase: HMPREF0675_3888.
3) UTP => CTP. ATP + UTP + Ammonia <=> ADP + Orthophosphate + CTP (R00571, EC 6.3.4.2). Catalysed by CTP synthase: pyrG (HMPREF0675_4439). Alternatively: ATP + UTP + L-Glutamine + H2O <=> ADP + Orthophosphate + CTP + L-Glutamate (R00573, EC 6.3.4.2). Catalysed by CTP synthase: pyrG.
4) CTP <=> CDP. ATP + CDP <=> ADP + CTP (R00570, EC 2.7.4.6). Catalysed by nucleoside-diphosphate kinase: HMPREF0675_3888.

[Coenzyme A biosynthesis, pantothenate => CoA (module M00120, complete in this genome)]
1) Pantothenate => D-4'-Phosphopantothenate. ATP + Pantothenate <=> ADP + D-4'-Phosphopantothenate (R03018, EC 2.7.1.33). Catalysed by type I pantothenate kinase: coaA (HMPREF0675_4857).
2) D-4'-Phosphopantothenate => (R)-4'-Phosphopantothenoyl-L-cysteine. CTP + D-4'-Phosphopantothenate + L-Cysteine <=> CMP + Diphosphate + (R)-4'-Phosphopantothenoyl-L-cysteine (R04231, EC 6.3.2.5). Catalysed by phosphopantothenoylcysteine decarboxylase / phosphopantothenate---cysteine ligase: coaBC (HMPREF0675_4254).
3) (R)-4'-Phosphopantothenoyl-L-cysteine => Pantetheine 4'-phosphate. (R)-4'-Phosphopantothenoyl-L-cysteine <=> Pantetheine 4'-phosphate + CO2 (R03269, EC 4.1.1.36). Catalysed by phosphopantothenoylcysteine decarboxylase / phosphopantothenate---cysteine ligase: coaBC.
4) Pantetheine 4'-phosphate => Dephospho-CoA. ATP + Pantetheine 4'-phosphate <=> Diphosphate + Dephospho-CoA (R03035, EC 2.7.7.3). Catalysed by pantetheine-phosphate adenylyltransferase: coaD (HMPREF0675_4529).
5) Dephospho-CoA => CoA. ATP + Dephospho-CoA <=> ADP + CoA (R00130, EC 2.7.1.24). Catalysed by dephospho-CoA kinase: coaE (HMPREF0675_3856).

[Biotin biosynthesis, pimeloyl-ACP/CoA => biotin (module M00123, complete in this genome)]
1) Pimeloyl-[acyl-carrier protein] => 8-Amino-7-oxononanoate. Pimeloyl-[acyl-carrier protein] + L-Alanine <=> 8-Amino-7-oxononanoate + Acyl-carrier protein + CO2 (R10124, EC 2.3.1.47). Catalysed by 8-amino-7-oxononanoate synthase: HMPREF0675_4919.
2) New starting compound: Pimeloyl-CoA => 8-Amino-7-oxononanoate. Pimeloyl-CoA + L-Alanine <=> 8-Amino-7-oxononanoate + CoA + CO2 (R03210, EC 2.3.1.47). Catalysed by 8-amino-7-oxononanoate synthase: HMPREF0675_4919.
3) 8-Amino-7-oxononanoate => 7,8-Diaminononanoate. S-Adenosyl-L-methionine + 8-Amino-7-oxononanoate <=> S-Adenosyl-4-methylthio-2-oxobutanoate + 7,8-Diaminononanoate (R03231, EC 2.6.1.62). Catalysed by adenosylmethionine---8-amino-7-oxononanoate aminotransferase: bioA (HMPREF0675_4025).
4) 7,8-Diaminononanoate => Dethiobiotin. ATP + 7,8-Diaminononanoate + CO2 <=> ADP + Orthophosphate + Dethiobiotin (R03182, EC 6.3.3.3). Catalysed by dethiobiotin synthetase: bioD (HMPREF0675_4026).
5) Dethiobiotin => Biotin. Dethiobiotin + Sulfur donor + 2 S-Adenosyl-L-methionine + 2 e- + 2 H+ <=> Biotin + 2 L-Methionine + 2 5'-Deoxyadenosine (R01078, EC 2.8.1.6). Catalysed by biotin synthase: bioB (HMPREF0675_4461).

[Adenine ribonucleotide biosynthesis, IMP => ADP,ATP (module M00049, complete in this genome)]
1) IMP => N6-(1,2-Dicarboxyethyl)-AMP. GTP + IMP + L-Aspartate <=> GDP + Orthophosphate + N6-(1,2-Dicarboxyethyl)-AMP (R01135, EC 6.3.4.4). Catalysed by adenylosuccinate synthase: purA (HMPREF0675_5059).
2) N6-(1,2-Dicarboxyethyl)-AMP => AMP. N6-(1,2-Dicarboxyethyl)-AMP <=> Fumarate + AMP (R01083, EC 4.3.2.2). Catalysed by adenylosuccinate lyase: purB (HMPREF0675_5057).
3) AMP => ADP. ATP + AMP <=> 2 ADP (R00127, EC 2.7.4.3). Catalysed by adenylate kinase: HMPREF0675_4889.
4) ADP => ATP. ATP + NDP <=> ADP + Nucleoside triphosphate (R00331, EC 2.7.4.6). Catalysed by nucleoside-diphosphate kinase: HMPREF0675_3888.

[C1-unit interconversion, prokaryotes (module M00140, complete in this genome)]
1) Tetrahydrofolate => 5,10-Methylenetetrahydrofolate. 5,10-Methylenetetrahydrofolate + Glycine + H2O <=> Tetrahydrofolate + L-Serine (R00945, EC 2.1.2.1). Catalysed by glycine hydroxymethyltransferase: glyA (HMPREF0675_3410).
2) 5,10-Methylenetetrahydrofolate <=> 5,10-Methenyltetrahydrofolate. 5,10-Methylenetetrahydrofolate + NADP+ <=> 5,10-Methenyltetrahydrofolate + NADPH (R01220, EC 1.5.1.5). Catalysed by methylenetetrahydrofolate dehydrogenase (NADP+) / methenyltetrahydrofolate cyclohydrolase: folD (HMPREF0675_4797).
3) 5,10-Methenyltetrahydrofolate <=> 10-Formyltetrahydrofolate. 5,10-Methenyltetrahydrofolate + H2O <=> 10-Formyltetrahydrofolate + H+ (R01655, EC 3.5.4.9). Catalysed by methylenetetrahydrofolate dehydrogenase (NADP+) / methenyltetrahydrofolate cyclohydrolase: folD.
4) 10-Formyltetrahydrofolate => Tetrahydrofolate. Tetrahydrofolate + Formate + ATP <=> ADP + Orthophosphate + 10-Formyltetrahydrofolate (R00943, EC 6.3.4.3). Catalysed by formate--tetrahydrofolate ligase: fhs (HMPREF0675_3049).

[Lipoic acid biosynthesis, plants and bacteria, octanoyl-ACP => dihydrolipoyl-E2/H (module M00881, complete in this genome)]
1) Octanoyl-[acp] => [Lipoyl-carrier protein E2]-N6-octanoyl-L-lysine. Octanoyl-[acp] + Lipoyl-carrier protein E2 <=> [Lipoyl-carrier protein E2]-N6-octanoyl-L-lysine + Acyl-carrier protein (R12427, EC 2.3.1.181). Catalysed by lipoyl(octanoyl) transferase: lipB (HMPREF0675_3761).
2) [Lipoyl-carrier protein E2]-N6-octanoyl-L-lysine => Enzyme N6-(dihydrolipoyl)lysine. [Lipoyl-carrier protein E2]-N6-octanoyl-L-lysine + [Fe-S] cluster scaffold protein carrying a [4Fe-4S]2+ cluster + 2 S-Adenosyl-L-methionine + 2 Reduced [2Fe-2S] ferredoxin + 8 H+ <=> Enzyme N6-(dihydrolipoyl)lysine + [Fe-S] cluster scaffold protein + 2 Hydrogen sulfide + 4 Fe2+ + 2 L-Methionine + 2 5'-Deoxyadenosine + 2 Oxidized [2Fe-2S] ferredoxin (R12423, EC 2.8.1.8). Catalysed by lipoyl synthase: lipA (HMPREF0675_3758).
3) From the substrate of step 1: Octanoyl-[acp] => [Glycine cleavage system H]-N6-octanoyl-L-lysine. Octanoyl-[acp] + Glycine cleavage system H <=> [Glycine cleavage system H]-N6-octanoyl-L-lysine + Acyl-carrier protein (R12428, EC 2.3.1.181). Catalysed by lipoyl(octanoyl) transferase: lipB.
4) [Glycine cleavage system H]-N6-octanoyl-L-lysine => Dihydrolipoylprotein. [Glycine cleavage system H]-N6-octanoyl-L-lysine + [Fe-S] cluster scaffold protein carrying a [4Fe-4S]2+ cluster + 2 S-Adenosyl-L-methionine + 2 Reduced [2Fe-2S] ferredoxin + 8 H+ <=> Dihydrolipoylprotein + [Fe-S] cluster scaffold protein + 2 Hydrogen sulfide + 4 Fe2+ + 2 L-Methionine + 2 5'-Deoxyadenosine + 2 Oxidized [2Fe-2S] ferredoxin (R12424, EC 2.8.1.8). Catalysed by lipoyl synthase: lipA.

[Cobalamin biosynthesis, anaerobic, uroporphyrinogen III => sirohydrochlorin => cobyrinate a,c-diamide (module M00924, partly present)]
1) Uroporphyrinogen III => Precorrin 2. 2 S-Adenosyl-L-methionine + Uroporphyrinogen III <=> 2 S-Adenosyl-L-homocysteine + Precorrin 2 (R03194, EC 2.1.1.107). Catalysed by uroporphyrin-III C-methyltransferase: cobA (HMPREF0675_3473); uroporphyrinogen III methyltransferase / synthase: hemD (HMPREF0675_3364).
2) Precorrin 2 => Sirohydrochlorin. Reaction R03947. No gene is listed for this step.
3) Sirohydrochlorin => Cobalt-sirohydrochlorin. Sirohydrochlorin + Cobalt ion <=> Cobalt-sirohydrochlorin + 2 H+ (R05807, EC 4.99.1.3). Catalysed by sirohydrochlorin cobaltochelatase: cbiX (HMPREF0675_3456).
4) Cobalt-sirohydrochlorin => Cobalt-factor III. Cobalt-sirohydrochlorin + S-Adenosyl-L-methionine <=> Cobalt-factor III + S-Adenosyl-L-homocysteine (R05808, EC 2.1.1.151). Catalysed by precorrin-2/cobalt-factor-2 C20-methyltransferase: cobI (HMPREF0675_3453).
5) Cobalt-factor III => Cobalt-precorrin 4. S-Adenosyl-L-methionine + Cobalt-factor III + Reduced acceptor <=> S-Adenosyl-L-homocysteine + Cobalt-precorrin 4 + Acceptor (R11580, EC 2.1.1.272). Catalysed by cobalt-precorrin 5A hydrolase / cobalt-factor III methyltransferase / precorrin-3B C17-methyltransferase: cobJ (HMPREF0675_3455).
6) Cobalt-precorrin 4 => Cobalt-precorrin 5A. Cobalt-precorrin 4 + S-Adenosyl-L-methionine <=> Cobalt-precorrin 5A + S-Adenosyl-L-homocysteine (R05810, EC 2.1.1.271). Catalysed by precorrin-4/cobalt-precorrin-4 C11-methyltransferase: cobM (HMPREF0675_3454).
7) Cobalt-precorrin 5A => Cobalt-precorrin 5B. Cobalt-precorrin 5A + H2O <=> Cobalt-precorrin 5B + Acetaldehyde (R07772, EC 3.7.1.12). Catalysed by cobalt-precorrin 5A hydrolase / cobalt-factor III methyltransferase / precorrin-3B C17-methyltransferase: cobJ.
8) Cobalt-precorrin 5B => Cobalt-precorrin 6. Reaction R07773. No gene is listed for this step.
9) Cobalt-precorrin 6 => Cobalt-dihydro-precorrin 6. Cobalt-precorrin 6 + NADH + H+ <=> Cobalt-dihydro-precorrin 6 + NAD+ (R05812, EC 1.3.1.106). Catalysed by precorrin-6A/cobalt-precorrin-6A reductase: HMPREF0675_3474.
10) Cobalt-dihydro-precorrin 6 => Cobalt-precorrin 7. Cobalt-dihydro-precorrin 6 + S-Adenosyl-L-methionine <=> Cobalt-precorrin 7 + S-Adenosyl-L-homocysteine + CO2 (R07774, EC 2.1.1.196). Catalysed by precorrin-6B C5,15-methyltransferase / cobalt-precorrin-6B C5,C15-methyltransferase: cbiT (HMPREF0675_3470).
11) Cobalt-precorrin 7 => Cobalt-precorrin 8. Cobalt-precorrin 7 + S-Adenosyl-L-methionine <=> Cobalt-precorrin 8 + S-Adenosyl-L-homocysteine (R07775, EC 2.1.1.289). Catalysed by precorrin-6B C5,15-methyltransferase / cobalt-precorrin-6B C5,C15-methyltransferase: cbiT.
12) Cobalt-precorrin 8 <=> Cobyrinate (R05814, EC 5.4.99.60). Catalysed by precorrin-8X/cobalt-precorrin-8 methylmutase: cobH (HMPREF0675_3464).
13) Cobyrinate => Cob(II)yrinate a,c diamide. Cobyrinate + 2 L-Glutamine + 2 ATP + 2 H2O <=> Cob(II)yrinate a,c diamide + 2 L-Glutamate + 2 ADP + 2 Orthophosphate (R05815, EC 6.3.5.11). Catalysed by cobyrinic acid a,c-diamide synthase: cobB (HMPREF0675_3472).

[Cobalamin biosynthesis, aerobic, uroporphyrinogen III => precorrin 2 => cobyrinate a,c-diamide (module M00925, partly present)]
1) Uroporphyrinogen III => Precorrin 2. Reaction R03194 (cobA, hemD), as in step 1 of module M00924.
2) Precorrin 2 => Precorrin 3A. S-Adenosyl-L-methionine + Precorrin 2 <=> S-Adenosyl-L-homocysteine + Precorrin 3A + H+ (R03948, EC 2.1.1.130). Catalysed by precorrin-2/cobalt-factor-2 C20-methyltransferase: cobI.
3) Precorrin 3A => Precorrin 3B. Reaction R05217. No gene is listed for this step.
4) Precorrin 3B => Precorrin 4. S-Adenosyl-L-methionine + Precorrin 3B <=> S-Adenosyl-L-homocysteine + Precorrin 4 (R05180, EC 2.1.1.131). Catalysed by cobalt-precorrin 5A hydrolase / cobalt-factor III methyltransferase / precorrin-3B C17-methyltransferase: cobJ.
5) Precorrin 4 => Precorrin 5. S-Adenosyl-L-methionine + Precorrin 4 <=> S-Adenosyl-L-homocysteine + Precorrin 5 (R05181, EC 2.1.1.133). Catalysed by precorrin-4/cobalt-precorrin-4 C11-methyltransferase: cobM.
6) Precorrin 5 => Precorrin 6X. Precorrin 6X + Acetate + S-Adenosyl-L-homocysteine <=> Precorrin 5 + S-Adenosyl-L-methionine + H2O (R05219, EC 2.1.1.152). Catalysed by precorrin-6A synthase: cobF (HMPREF0675_4977).
7) Precorrin 6X => Precorrin 6Y. Precorrin 6Y + NADP+ <=> Precorrin 6X + NADPH + H+ (R05150, EC 1.3.1.54). Catalysed by precorrin-6A/cobalt-precorrin-6A reductase: HMPREF0675_3474.
8) Precorrin 6Y => Precorrin 8X. 2 S-Adenosyl-L-methionine + Precorrin 6Y <=> 2 S-Adenosyl-L-homocysteine + Precorrin 8X + CO2 (R05149, EC 2.1.1.132). Catalysed by precorrin-6B C5,15-methyltransferase / cobalt-precorrin-6B C5,C15-methyltransferase: cbiT.
9) Precorrin 8X <=> Hydrogenobyrinate (R05177, EC 5.4.99.61). Catalysed by precorrin-8X/cobalt-precorrin-8 methylmutase: cobH.
10) Hydrogenobyrinate => Hydrogenobyrinate a,c diamide. Hydrogenobyrinate + 2 L-Glutamine + 2 ATP + 2 H2O <=> Hydrogenobyrinate a,c diamide + 2 Orthophosphate + 2 L-Glutamate + 2 ADP (R05224, EC 6.3.5.9). Catalysed by cobyrinic acid a,c-diamide synthase: cobB.
11) Hydrogenobyrinate a,c diamide => Cob(II)yrinate a,c diamide. Hydrogenobyrinate a,c diamide + Cobalt ion + ATP + H2O <=> Cob(II)yrinate a,c diamide + Orthophosphate + ADP + H+ (R05227, EC 6.6.1.2). Catalysed by cobaltochelatase CobN: HMPREF0675_3105, HMPREF0675_3861.

[Heme biosynthesis, plants and bacteria, glutamate => heme (module M00121, partly present)]
1) L-Glutamate => L-Glutamyl-tRNA(Glu). tRNA(Glu) + L-Glutamate + ATP <=> L-Glutamyl-tRNA(Glu) + Diphosphate + AMP (R05578, EC 6.1.1.17). Catalysed by glutamyl-tRNA synthetase: HMPREF0675_4432, gltX (HMPREF0675_4922).
2) L-Glutamyl-tRNA(Glu) => (S)-4-Amino-5-oxopentanoate. L-Glutamyl-tRNA(Glu) + NADPH + H+ <=> (S)-4-Amino-5-oxopentanoate + tRNA(Glu) + NADP+ (R04109, EC 1.2.1.70). Catalysed by glutamyl-tRNA reductase: HMPREF0675_3350.
3) (S)-4-Amino-5-oxopentanoate => 5-Aminolevulinate. 5-Aminolevulinate <=> (S)-4-Amino-5-oxopentanoate (R02272, EC 5.4.3.8). Catalysed by glutamate-1-semialdehyde 2,1-aminomutase: hemL (HMPREF0675_3344).
4) 5-Aminolevulinate => Porphobilinogen. 2 5-Aminolevulinate <=> Porphobilinogen + 2 H2O (R00036, EC 4.2.1.24). Catalysed by porphobilinogen synthase: hemB (HMPREF0675_3345).
5) Porphobilinogen => Hydroxymethylbilane. 4 Porphobilinogen + H2O <=> Hydroxymethylbilane + 4 Ammonia (R00084, EC 2.5.1.61). Catalysed by hydroxymethylbilane synthase: hemC (HMPREF0675_3347).
6) Hydroxymethylbilane => Uroporphyrinogen III. Hydroxymethylbilane <=> Uroporphyrinogen III + H2O (R03165, EC 4.2.1.75). Catalysed by uroporphyrinogen-III synthase: hemD (HMPREF0675_3346); uroporphyrinogen III methyltransferase / synthase: hemD.
7) Uroporphyrinogen III => Coproporphyrinogen III. Uroporphyrinogen III <=> Coproporphyrinogen III + 4 CO2 (R03197, EC 4.1.1.37). Catalysed by uroporphyrinogen decarboxylase: hemE (HMPREF0675_3349).
8) Coproporphyrinogen III => Protoporphyrinogen IX. Reaction R03220 or R06895. No gene is listed for this step.
9) Protoporphyrinogen IX => Protoporphyrin. Protoporphyrinogen IX + 3 Oxygen <=> Protoporphyrin + 3 Hydrogen peroxide (R03222, EC 1.3.3.4). Catalysed by protoporphyrinogen/coproporphyrinogen III oxidase: hemG (HMPREF0675_3348), hemG (HMPREF0675_5146).
10) Protoporphyrin => Heme. Protoporphyrin + Fe2+ <=> Heme + 2 H+ (R00310, EC 4.98.1.1). Catalysed by protoporphyrin/coproporphyrin ferrochelatase: HMPREF0675_3351.

[Riboflavin biosynthesis, plants and bacteria, GTP => riboflavin/FMN/FAD (module M00125, partly present)]
1) GTP => 2,5-Diamino-6-(5-phospho-D-ribosylamino)pyrimidin-4(3H)-one. GTP + 4 H2O <=> Formate + 2,5-Diamino-6-(5-phospho-D-ribosylamino)pyrimidin-4(3H)-one + 2 Orthophosphate (R00425, EC 3.5.4.25). Catalysed by 3,4-dihydroxy 2-butanone 4-phosphate synthase / GTP cyclohydrolase II: ribB (HMPREF0675_4804).
2) 2,5-Diamino-6-(5-phospho-D-ribosylamino)pyrimidin-4(3H)-one => 5-Amino-6-(5'-phosphoribosylamino)uracil. 2,5-Diamino-6-(5-phospho-D-ribosylamino)pyrimidin-4(3H)-one + H2O <=> 5-Amino-6-(5'-phosphoribosylamino)uracil + Ammonia (R03459, EC 3.5.4.26). Catalysed by diaminohydroxyphosphoribosylaminopyrimidine deaminase / 5-amino-6-(5-phosphoribosylamino)uracil reductase: ribD (HMPREF0675_4806).
3) 5-Amino-6-(5'-phosphoribosylamino)uracil => 5-Amino-6-(5'-phospho-D-ribitylamino)uracil. 5-Amino-6-(5'-phospho-D-ribitylamino)uracil + NADP+ <=> 5-Amino-6-(5'-phosphoribosylamino)uracil + NADPH + H+ (R03458, EC 1.1.1.193). Catalysed by diaminohydroxyphosphoribosylaminopyrimidine deaminase / 5-amino-6-(5-phosphoribosylamino)uracil reductase: ribD.
4) 5-Amino-6-(5'-phospho-D-ribitylamino)uracil => 5-Amino-6-(1-D-ribitylamino)uracil. Reaction R07280. No gene is listed for this step.
5) New starting compound: D-Ribulose 5-phosphate => L-3,4-Dihydroxybutan-2-one 4-phosphate. D-Ribulose 5-phosphate <=> L-3,4-Dihydroxybutan-2-one 4-phosphate + Formate (R07281, EC 4.1.99.12). Catalysed by 3,4-dihydroxy 2-butanone 4-phosphate synthase / GTP cyclohydrolase II: ribB.
6) 5-Amino-6-(1-D-ribitylamino)uracil + L-3,4-Dihydroxybutan-2-one 4-phosphate => 6,7-Dimethyl-8-(D-ribityl)lumazine. 5-Amino-6-(1-D-ribitylamino)uracil + L-3,4-Dihydroxybutan-2-one 4-phosphate <=> 6,7-Dimethyl-8-(D-ribityl)lumazine + 2 H2O + Orthophosphate (R04457, EC 2.5.1.78). Catalysed by 6,7-dimethyl-8-ribityllumazine synthase: ribH (HMPREF0675_4803).
7) 6,7-Dimethyl-8-(D-ribityl)lumazine => Riboflavin. 2 6,7-Dimethyl-8-(D-ribityl)lumazine <=> Riboflavin + 5-Amino-6-(1-D-ribitylamino)uracil (R00066, EC 2.5.1.9). Catalysed by riboflavin synthase: ribE (HMPREF0675_4805).
8) Riboflavin => FMN. ATP + Riboflavin <=> ADP + FMN (R00549, EC 2.7.1.26). Catalysed by riboflavin kinase / FMN adenylyltransferase: ribF (HMPREF0675_4540); riboflavin kinase / FMN hydrolase: HMPREF0675_3064.
9) FMN => FAD. ATP + FMN <=> Diphosphate + FAD (R00161, EC 2.7.7.2). Catalysed by riboflavin kinase / FMN adenylyltransferase: ribF.

[Heme biosynthesis, bacteria, glutamyl-tRNA => coproporphyrin III => heme (module M00926, partly present)]
1) L-Glutamyl-tRNA(Glu) => (S)-4-Amino-5-oxopentanoate. Reaction R04109 (HMPREF0675_3350), as in step 2 of module M00121.
2) (S)-4-Amino-5-oxopentanoate => 5-Aminolevulinate. Reaction R02272 (hemL), as in step 3 of module M00121.
3) 5-Aminolevulinate => Porphobilinogen. Reaction R00036 (hemB), as in step 4 of module M00121.
4) Porphobilinogen => Hydroxymethylbilane. Reaction R00084 (hemC), as in step 5 of module M00121.
5) Hydroxymethylbilane => Uroporphyrinogen III. Reaction R03165 (hemD), as in step 6 of module M00121.
6) Uroporphyrinogen III => Coproporphyrinogen III. Reaction R03197 (hemE), as in step 7 of module M00121.
7) Coproporphyrinogen III => Coproporphyrin III. Coproporphyrinogen III + 3 Oxygen <=> Coproporphyrin III + 3 Hydrogen peroxide (R04178, EC 1.3.3.15). Catalysed by protoporphyrinogen/coproporphyrinogen III oxidase: hemG.
8) Coproporphyrin III => Fe-coproporphyrin III. Fe-coproporphyrin III + 2 H+ <=> Coproporphyrin III + Fe2+ (R11329, EC 4.99.1.9). Catalysed by protoporphyrin/coproporphyrin ferrochelatase: HMPREF0675_3351.
9) Fe-coproporphyrin III => Heme. Reaction R11522. No gene is listed for this step.

[De novo pyrimidine biosynthesis, glutamine (+ PRPP) => UMP (module M00051, partly present)]
1) L-Glutamine => Carbamoyl phosphate. 2 ATP + L-Glutamine + HCO3- + H2O <=> 2 ADP + Orthophosphate + L-Glutamate + Carbamoyl phosphate (R00575, EC 6.3.5.5). Catalysed by carbamoyl-phosphate synthase large subunit: carB (HMPREF0675_4059); carbamoyl-phosphate synthase small subunit: carA (HMPREF0675_4058).
2) Carbamoyl phosphate => N-Carbamoyl-L-aspartate. Carbamoyl phosphate + L-Aspartate <=> Orthophosphate + N-Carbamoyl-L-aspartate (R01397, EC 2.1.3.2). Catalysed by aspartate carbamoyltransferase catalytic subunit: pyrB (HMPREF0675_4056).
3) N-Carbamoyl-L-aspartate => (S)-Dihydroorotate. (S)-Dihydroorotate + H2O <=> N-Carbamoyl-L-aspartate (R01993, EC 3.5.2.3). Catalysed by dihydroorotase: pyrC (HMPREF0675_4057).
4) (S)-Dihydroorotate => Orotate. (S)-Dihydroorotate + Fumarate <=> Orotate + Succinate (R01867, EC 1.3.98.1). Catalysed by dihydroorotate dehydrogenase (fumarate): HMPREF0675_3201. Alternatively: (S)-Dihydroorotate + NAD+ <=> Orotate + H+ + NADH (R01869, EC 1.3.1.14). Catalysed by dihydroorotate dehydrogenase electron transfer subunit: HMPREF0675_4060; dihydroorotate dehydrogenase (NAD+) catalytic subunit: HMPREF0675_4061.
5) Orotate + 5-Phospho-alpha-D-ribose 1-diphosphate => Orotidine 5'-phosphate. Orotidine 5'-phosphate + Diphosphate <=> Orotate + 5-Phospho-alpha-D-ribose 1-diphosphate (R01870, EC 2.4.2.10). Catalysed by orotate phosphoribosyltransferase: pyrE (HMPREF0675_4063).
6) Orotidine 5'-phosphate => UMP. Orotidine 5'-phosphate <=> UMP + CO2 (R00965, EC 4.1.1.23). Catalysed by orotidine-5'-phosphate decarboxylase: pyrF (HMPREF0675_4062).

[Menaquinone biosynthesis, chorismate (+ polyprenyl-PP) => menaquinol (module M00116, partly present)]
1) Chorismate <=> Isochorismate (R01717, EC 5.4.4.2). Catalysed by menaquinone-specific isochorismate synthase: HMPREF0675_3961, HMPREF0675_4996.
2) Isochorismate => 2-Succinyl-5-enolpyruvyl-6-hydroxy-3-cyclohexene-1-carboxylate. Isochorismate + 2-Oxoglutarate <=> 2-Succinyl-5-enolpyruvyl-6-hydroxy-3-cyclohexene-1-carboxylate + CO2 (R08165, EC 2.2.1.9). Catalysed by 2-succinyl-5-enolpyruvyl-6-hydroxy-3-cyclohexene-1-carboxylate synthase: menD (HMPREF0675_3960).
